One subsystem of ModelinRefCondition_5g2oxpt (SystemsBioinformatics/cbmpy), a genome-scale metabolic model of an organism or community that the file does not name: 40 reactions.
The model file names no subsystems; reactions are grouped by the subsystem or pathway that their identifiers have in BiGG, VMH, KEGG or MetaCyc, so a group may be only a fragment of its pathway.

1. nicotinate-nucleotide adenylyltransferase reversible, EC 2.7.7.1, 2.7.7.18
   ATP + H+ + Nicotinate D-ribonucleotide <-> Diphosphate + Deamino-NAD+  (cytosol)

2. 5'-nucleotidase (AMP), EC 3.1.3.5
   H2O + AMP -> Phosphate + Adenosine  (cytosol)

3. purine-nucleoside phosphorylase (Adenosine), EC 2.4.2.1
   Phosphate + Adenosine <-> Adenine + alpha-D-Ribose 1-phosphate  (cytosol)

4. adenine phosphoribosyltransferase, EC 2.4.2.7, 2.4.2.8
   Adenine + 5-Phospho-alpha-D-ribose 1-diphosphate -> Diphosphate + AMP  (cytosol)

5. ribonucleoside-diphosphate reductase (UDP), EC 1.17.4.1
   UDP + Reduced thioredoxin -> H2O + dUDP + Oxidized thioredoxin  (cytosol)

6. nucleoside-diphosphate kinase (ATP_dUDP), EC 2.7.4.6
   ATP + dUDP <-> ADP + dUTP  (cytosol)

7. uridylate kinase (dUMP), EC 2.7.4.13, 2.7.4.4, 2.7.4.9
   ATP + dUMP <-> ADP + dUDP  (cytosol)

8. thymidylate synthase, EC 2.1.1.45
   5,10-Methylenetetrahydrofolate + dUMP -> 7,8-Dihydrofolate + dTMP  (cytosol)

9. dTMP kinase, EC 2.7.4.12, 2.7.4.13, 2.7.4.9
   ATP + dTMP <-> ADP + dTDP  (cytosol)

10. nucleoside-diphosphate kinase (ATP_dTDP), EC 2.7.4.6
   ATP + dTDP <-> ADP + dTTP  (cytosol)

11. nucleoside-diphosphate kinase (ATP_UDP), EC 2.7.4.6
   ATP + UDP <-> ADP + UTP  (cytosol)

12. Nucleoside triphosphate pyrophosphorylase (utp), EC 3.6.1.8, 3.6.1.9
   H2O + UTP -> H+ + Diphosphate + UMP  (cytosol)

13. UMP kinase, EC 2.7.4.14, 2.7.4.22, 2.7.4.4
   ATP + UMP <-> ADP + UDP  (cytosol)

14. nucleoside-diphosphate kinase (ATP_GDP), EC 2.7.4.6
   ATP + GDP <-> ADP + GTP  (cytosol)

15. pyruvate kinase(3), EC 2.7.1.40
   H+ + GDP + Phosphoenolpyruvate -> GTP + Pyruvate  (cytosol)

16. pyruvate kinase(2), EC 2.7.1.40
   H+ + Phosphoenolpyruvate + UDP -> Pyruvate + UTP  (cytosol)

17. guanylate cyclase, EC 4.6.1.1, 4.6.1.2
   GTP -> Diphosphate + 3',5'-Cyclic GMP  (cytosol)

18. ADPribose diphosphatase, EC 3.6.1.13
   H2O + ADPribose -> 2 H+ + AMP + alpha-D-Ribose 5-phosphate  (cytosol)

19. thymidine kinase (ATP_thymidine), EC 2.7.1.145, 2.7.1.21
   ATP + Thymidine -> ADP + H+ + dTMP  (cytosol)

20. Nucleoside triphosphate pyrophosphorylase (itp), EC 3.6.1.-, 3.6.1.8, 3.6.1.9
   ITP + H2O -> IMP + Diphosphate + H+  (cytosol)

21. ribonucleoside-diphosphate reductase (GDP), EC 1.17.4.1
   GDP + Reduced thioredoxin -> H2O + dGDP + Oxidized thioredoxin  (cytosol)

22. nucleoside-diphosphate kinase (ATP_dGDP), EC 2.7.4.6
   ATP + dGDP <-> ADP + dGTP  (cytosol)

23. Nucleoside triphosphate tripolyhydrolase, EC 3.1.5.1
   H2O + dGTP -> Inorganic triphosphate + Deoxyguanosine  (cytosol)

24. ribonucleoside-diphosphate reductase (ADP), EC 1.17.4.1
   ADP + Reduced thioredoxin -> H2O + dADP + Oxidized thioredoxin  (cytosol)

25. nucleoside-diphosphate kinase (ATP_dADP), EC 2.7.4.6
   ATP + dADP <-> ADP + dATP  (cytosol)

26. cytidylate kinase (CMP), EC 2.7.4.14, 2.7.4.25
   ATP + CMP <-> ADP + CDP  (cytosol)

27. nucleoside-diphosphate kinase (ATP_CDP), EC 2.7.4.6
   ATP + CDP <-> ADP + CTP  (cytosol)

28. Nucleoside triphosphate pyrophosphorylase (ctp), EC 3.6.1.65, 3.6.1.8, 3.6.1.9
   H2O + CTP -> H+ + Diphosphate + CMP  (cytosol)

29. pyruvate kinase(4), EC 2.7.1.40
   H+ + CDP + Phosphoenolpyruvate -> Pyruvate + CTP  (cytosol)

30. ribonucleoside-diphosphate reductase (CDP), EC 1.17.4.1
   CDP + Reduced thioredoxin -> H2O + dCDP + Oxidized thioredoxin  (cytosol)

31. nucleoside-diphosphate kinase (ATP_dCDP), EC 2.7.4.6
   ATP + dCDP <-> ADP + dCTP  (cytosol)

32. dCTP deaminase, EC 3.5.4.13
   H+ + H2O + dCTP -> Ammonium + dUTP  (cytosol)

33. 5'-nucleotidase (CMP), EC 3.1.3.5, 3.1.3.91
   H2O + CMP -> Phosphate + Cytidine  (cytosol)

34. adenylate kinase, EC 2.7.4.3
   ATP + AMP <-> 2 ADP  (cytosol)

35. Nucleoside triphosphate pyrophosphorylase (gtp), EC 3.6.1.-, 3.6.1.8, 3.6.1.9
   H2O + GTP -> H+ + Diphosphate + GMP  (cytosol)

36. guanylate kinase (GMP_ATP), EC 2.7.4.8
   ATP + GMP <-> ADP + GDP  (cytosol)

37. adenylate cyclase, EC 4.6.1.1
   ATP -> Diphosphate + 3',5'-Cyclic AMP, Adenosine 3[-,5[-cyclic monophosphate, Cyclic adenylic acid  (cytosol)

38. AMP nucleosidase, EC 3.2.2.4
   H2O + AMP -> alpha-D-Ribose 5-phosphate + Adenine  (cytosol)

39. Cytosine deaminase, EC 3.5.4.1
   H+ + H2O + Cytosine -> Ammonium + Uracil  (cytosol)

40. uracil phosphoribosyltransferase, EC 2.4.2.9
   5-Phospho-alpha-D-ribose 1-diphosphate + Uracil -> Diphosphate + UMP  (cytosol)

Subsystem: Nucleotide Salvage Pathway